Tyrosine metabolism in Pseudomonas putida H8234
Subsystem of AGORA2 Pseudomonas putida H8234, a genome-scale metabolic model of Pseudomonas putida H8234, version 2.01. It holds 8 reactions and 22 genes.
Reactions are grouped by the subsystem they have in other AGORA2 strains.

1. 2,4-dihydroxyhept-2-ene-1,7-dioic acid aldolase (DHEDAA), EC 4.1.2.52
   2,4-Dihydroxyhept-2-enedioate → Pyruvate + Succinic semialdehyde  (cytoplasm)
   Genes: L483_RS20900

2. Arogenate dehydrogenase (NAD+) (L_AROND), EC 1.3.1.43
   L-Arogenate + NAD+ ⇌ CO2 + NADH + L-tyrosine  (cytoplasm)
   Genes: 1331671.3.1256_23.peg

3. Tyrosine Transaminase (TYRTA), EC 2.6.1.1, 2.6.1.5, 2.6.1.57, 2.6.1.9
   2-Oxoglutarate + L-tyrosine ⇌ 3-(4-hydroxyphenyl)pyruvate + L-glutamate  (cytoplasm)
   Genes: 1331671.3.1351_21.peg or 1331671.3.1407_16.peg or 1331671.3.2072_21.peg or 1331671.3.3590_21.peg or 1331671.3.3639_16.peg or 1331671.3.3750_21.peg or 1331671.3.3782_21.peg or 1331671.3.3803_21.peg or 1331671.3.3906_21.peg or 1331671.3.4507_21.peg or 1331671.3.4526_19.peg or 1331671.3.498_21.peg or 1331671.3.5020_21.peg or 1331671.3.6138_21.peg or 1331671.3.6201_21.peg or 1331671.3.848_21.peg or 1331671.3.923_20.peg

4. 4-Hydroxyphenylpyruvate:Oxygen Oxidoreductase (34HPPOR), EC 1.13.11.27
   3-(4-hydroxyphenyl)pyruvate + O2 → CO2 + homogentisate  (cytoplasm)
   Genes: L483_RS13240 or L483_RS09925

5. indolepyruvate ferredoxin oxidoreductase (hydroxyphenylpyvurate) (IOR3), EC 1.2.7.8
   3-(4-hydroxyphenyl)pyruvate + CoA + Oxidized ferredoxin + H+ ⇌ CO2 + Reduced ferredoxin + 4-Hydroxyphenylacetyl-CoA  (cytoplasm)

6. phenylacetate-CoA ligase (hydroxyphenylacetate) (PACCOAL2r), EC 6.2.1.-
   4-hydroxyphenylacetate + ATP + CoA ⇌ AMP + 4-Hydroxyphenylacetyl-CoA + Diphosphate  (cytoplasm)

7. prephenate dehydrogenase (PPND), EC 1.3.1.12
   NAD+ + Prephenate → 3-(4-hydroxyphenyl)pyruvate + CO2 + NADH  (cytoplasm)
   Genes: 1331671.3.1256_23.peg

8. PrephenateNADP+ oxidoreductase(decarboxylating) (PPND2), EC 1.3.1.13
   NADP+ + Prephenate → 3-(4-hydroxyphenyl)pyruvate + CO2 + NADPH  (cytoplasm)
   Genes: L483_RS06330

Genes: L483_RS13240, L483_RS09925, L483_RS20900, 1331671.3.1256_23.peg, L483_RS06330, 1331671.3.1351_21.peg, 1331671.3.1407_16.peg, 1331671.3.2072_21.peg, 1331671.3.3590_21.peg, 1331671.3.3639_16.peg, 1331671.3.3750_21.peg, 1331671.3.3782_21.peg, 1331671.3.3803_21.peg, 1331671.3.3906_21.peg, 1331671.3.4507_21.peg, 1331671.3.4526_19.peg, 1331671.3.498_21.peg, 1331671.3.5020_21.peg, 1331671.3.6138_21.peg, 1331671.3.6201_21.peg, 1331671.3.848_21.peg, 1331671.3.923_20.peg